Glyoxylate and dicarboxylate metabolism in Mycobacterium intermedium
Subsystem of 28445.10 (emmamglass/ProbioticsAndWomensHealth), a genome-scale metabolic model of Mycobacterium intermedium. It holds 14 reactions and 54 genes.
The model file names no subsystems; reactions are grouped by the subsystem or pathway that their identifiers have in BiGG, VMH, KEGG or MetaCyc, so a group may be only a fragment of its pathway.
Identifiers like mshg:MSG_02708 are KEGG genes, often of other species, which seem to stand in for this genome's matching genes.

reaction | equation | compartment | EC | gene rule | PMID
rxn38159_c: ICL | D-threo-Isocitric acid ⇌ Succinate + Glyoxalate | cytosol | 4.1.3.1 | mshg:MSG_02708 or mmi:MMAR_0792 | -
rxn34300_c: Glycolate dehydrogenase (NAD) | NAD + Glycolate ⇌ NADH + Glyoxalate + H+ | cytosol | 1.1.1.26, 1.1.1.29, 1.1.99.14 | mfj:MFLOJ_30330 or mkn:MKAN_16900 | -
rxn30763_c: (3R)-3-Hydroxybutanoyl-CoA hydro-lyase | (R)-3-Hydroxybutanoyl-CoA ⇌ H2O + Crotonyl-CoA | cytosol | 4.2.1.55 | dwd:DSCW_55620 or beo:BEH_17055 or hoe:IMCC20628_00104 or gom:D7316_03230 or roa:Pd630_LPD06943 or taq:TO73_0932 | -
rxn16825_c: (2S)-ethylmalonyl-CoA epimerase | Ethylmalonyl-CoA ⇌ (2R)-ethylmalonyl-CoA | cytosol | 5.1.99.1 | mgi:Mflv_1765 or mcz:BN45_30403 or bthv:CQJ30_11870 or kse:Ksed_09410 | -
rxn01135_c: Oxalate:CoA ligase (AMP-forming) | ATP + CoA + Oxalate → Oxalyl-CoA + PPi + AMP + H+ | cytosol | 6.2.1.8 | shy:SHJG_1066 | -
rxn01395_c: Oxalyl-Coa Carboxy-Lyase (Formyl-Coa-Forming) | H+ + Oxalyl-CoA → Formyl-CoA + CO2 | cytosol | 4.1.1.8 | mcz:BN45_10135 | -
rxn31381_c: CAT | 2 H2O2 → 2 H2O + O2 | cytosol | 1.11.1.21, 1.11.1.6 | mmi:MMAR_5217 or mrh:MycrhN_2091 or mavi:RC58_10495 or rsa:RSal33209_0845 or sen:SACE_3861 | -
rxn32194_c: Formyltetrahydrofolate Hydrolase | H2O + 10-Formyltetrahydrofolate ⇌ Formate + H+ + Tetrahydrofolate | cytosol | 3.5.1.10 | mkn:MKAN_23825 | -
rxn33328_c: Nad+ Oxidoreductase | NAD + Formate → CO2 + NADH | cytosol | 1.17.1.9, 1.2.1.2 | rlu:RLEG12_29635 or msm:MSMEG_3521 or ali:AZOLI_0635 or mrh:MycrhN_3750 or mvq:MYVA_4223 or svi:Svir_19180 or crs:FQB35_02855 or hsi:BOX17_07375 or mcb:Mycch_0823 | -
rxn19763_c: Aminomethyltransferase | NAD + Glycine + Tetrahydrofolate ⇌ NADH + CO2 + NH3 + 5-10-Methylenetetrahydrofolate | cytosol | 1.4.4.2, 1.8.1.4, 2.1.2.10 | mmi:MMAR_3256 or pdr:H681_13020 or cox:E0W60_31765 or mesm:EJ066_06515 or aey:CDG81_08295 or mmi:MMAR_0210 or mmas:MYMAC_006077 or atm:ANT_00050 or mshg:MSG_02592 or sace:GIY23_15780 or mce:MCAN_18471 or msa:Mycsm_03597 or mshg:MSG_00681 or dfg:B0537_02915 | -
rxn25701_c: D-Ribulose 1,5-bisphosphate carboxy-lyase (dimerizing) | O2 + D-Ribulose 1,5-bisphosphate → 2 H+ + 3-Phosphoglycerate + 2-Phosphoglycolate | cytosol | 4.1.1.-, 4.1.1.39 | mchi:AN480_28575 or mll:B1R94_18935 | -
rxn35247_c: Phosphoglycolate Phosphatase, Glyoxysomal | 2-Phosphoglycolate + H2O → Phosphate + Glycolate | cytosol | 3.1.3.18 | cgy:CGLY_10085 or mshg:MSG_03138 or gbi:PG2T_11870 | -
rxn34231_c: (S)-2-Hydroxy-Acid Oxidase | O2 + Glycolate → H2O2 + Glyoxalate | cytosol | 1.1.3.15 | mmae:MMARE11_33200 or mpa:MAP_2517 or mvq:MYVA_4729 | -
rxn03440_c: rxn03440 | L-erythro-3-Methylmalyl-CoA ⇌ Mesaconyl-CoA + H2O | cytosol | 4.2.1.148 | cyy:CPC19_06535 | -

Genes: rlu:RLEG12_29635, msm:MSMEG_3521, ali:AZOLI_0635, mrh:MycrhN_3750, mvq:MYVA_4223, svi:Svir_19180, crs:FQB35_02855, hsi:BOX17_07375, mcb:Mycch_0823, mshg:MSG_02708, mmi:MMAR_0792, dwd:DSCW_55620, beo:BEH_17055, hoe:IMCC20628_00104, gom:D7316_03230, roa:Pd630_LPD06943, taq:TO73_0932, mgi:Mflv_1765, mcz:BN45_30403, bthv:CQJ30_11870, kse:Ksed_09410, mmae:MMARE11_33200, mpa:MAP_2517, mvq:MYVA_4729, mmi:MMAR_3256, pdr:H681_13020, cox:E0W60_31765, mesm:EJ066_06515, aey:CDG81_08295, mmi:MMAR_0210, mmas:MYMAC_006077, atm:ANT_00050, mshg:MSG_02592, sace:GIY23_15780, mce:MCAN_18471, msa:Mycsm_03597, mshg:MSG_00681, dfg:B0537_02915, shy:SHJG_1066, cgy:CGLY_10085, mshg:MSG_03138, gbi:PG2T_11870, mmi:MMAR_5217, mrh:MycrhN_2091, mavi:RC58_10495, rsa:RSal33209_0845, sen:SACE_3861, mfj:MFLOJ_30330, mkn:MKAN_16900, mkn:MKAN_23825, mchi:AN480_28575, mll:B1R94_18935, cyy:CPC19_06535, mcz:BN45_10135